Path2Models BMID000000141353: Pentose and glucuronate interconversions
Organism: Saccharomyces cerevisiae (strain ATCC 204508 / S288c)
10 reactions and 14 genes.
The model assigns no subsystems; reactions are grouped by the KEGG pathway of their KEGG reaction, so a group may be only a fragment of its pathway. Arrows are two-way because the pipeline did not curate directions.

1. D-Ribulose-5-phosphate 3-epimerase (MNXR4653_i), EC 5.1.3.1
   D-xylulose 5-phosphate(2-) ⇌ D-ribulose 5-phosphate(2-)  (intracellular)
   Genes: RPE1 [YJL121C] or MetaCyc_YJL121C_MONOMER
   KEGG R01529

2. ATP:D-xylulose 5-phosphotransferase (MNXR35620_i), EC 2.7.1.17
   H(+) + D-xylulose 5-phosphate(2-) + ADP ⇌ ATP + D-Xylulose  (intracellular)
   Genes: XKS1 [YGR194C]
   KEGG R01639

3. Xylitol:NAD+ 2-oxidoreductase (D-xylulose-forming) (MNXR32599_i), EC 1.1.1.9
   H(+) + NADH(2-) + D-Xylulose ⇌ xylitol + NAD(+)  (intracellular)
   Genes: XYL2 [YLR070C]
   KEGG R01896

4. L-Arabitol:NAD+ 1-oxidoreductase (MNXR14884_i), EC 1.1.1.21
   H(+) + NADH(2-) + L-arabinopyranose ⇌ NAD(+) + L-arabinitol  (intracellular)
   Genes: GRE3 [YHR104W]
   KEGG R01758

5. L-Arabitol:NADP+ 1-oxidoreductase (MNXR757_i), EC 1.1.1.21
   H(+) + L-arabinopyranose + NADPH ⇌ NADP(+) + L-arabinitol  (intracellular)
   Genes: GRE3 [YHR104W] or MetaCyc_YHR104W_MONOMER
   KEGG R01759

6. xylitol:NADP+ oxidoreductase (MNXR5374_i), EC 1.1.1.21, 1.1.1.307
   H(+) + D-xylose + NADPH ⇌ NADP(+) + xylitol  (intracellular)
   Genes: GRE3 [YHR104W]
   KEGG R01431

7. 2,5-dioxopentanoate:NADP+ 5-oxidoreductase (MNXR5727_i), EC 1.2.1.-, 1.2.1.26, 1.2.1.3
   H2O + NADP(+) + 2,5-dioxopentanoate ⇌ 2 H(+) + 2-oxoglutarate + NADPH  (intracellular)
   Genes: ALD5 [YER073W] or ALD4 [YOR374W] or ALD6 [YPL061W]
   KEGG R00264

8. UTP:alpha-D-glucose-1-phosphate uridylyltransferase (MNXR37123_i), EC 2.7.7.9
   H(+) + diphosphate(3-) + UDP-D-glucose(2-) ⇌ H(+) + UTP (3-) + alpha-D-glucose 1-phosphate(2-)  (intracellular)
   Genes: YHL012W or UGP1 [YKL035W] or MetaCyc_YKL035W_MONOMER or MetaCyc_YHL012W_MONOMER
   KEGG R00289

9. Poly(1,4-alpha-D-galacturonate) galacturonohydrolase (MNXR59302_i), EC 3.2.1.15, 3.2.1.67
   H2O + Pectate ⇌ alpha-D-galacturonate + Pectate  (intracellular)
   Genes: PGU1 [YJR153W]
   KEGG R01982, R04320

10. Poly(1,4-alpha-D-galacturonate) glycanohydrolase (MNXR59357_i), EC 3.2.1.15
   H2O + Pectate ⇌ alpha-D,alpha-D-digalacturonate + Pectate  (intracellular)
   Genes: PGU1 [YJR153W]
   KEGG R02360, R06239